Gordonibacter_pamelaeae_7_10_1_bT_DSM_19378 (TobyL98/RP2_gutFBA): Others
Organism: Gordonibacter pamelaeae
3 reactions and 2 genes.

1. NG,NG-Dimethyl-L-arginine dimethylamidohydrolase
   H2O + NG,NG-Dimethyl-L-arginine <-> L-citrulline + Dimethylamine  (cytosol)
   Genes: 657308.3.peg.1100

2. RE3351C
   H2O + 5-Hydroxyisourate <-> CO2 + (R)-Allantoin  (cytosol)

3. Peptide-methionine thioredoxin-disulfide S-oxidoreductase
   H2O + Oxidized thioredoxin + Peptide-L-methionine <-> Reduced thioredoxin + Peptide-L-methionine (R)-S-oxide  (cytosol)
   Genes: 657308.3.peg.2357